One subsystem of SRR9220588.asm1 (Gibbons-Lab/2021_microbiome_course_data), a genome-scale metabolic model of an organism or community that the file does not name: 282 reactions and 12 genes (part 1 of 2).
The model file names no subsystems; reactions are grouped by the subsystem or pathway that their identifiers have in BiGG, VMH, KEGG or MetaCyc, so a group may be only a fragment of its pathway.

reaction | equation | compartment | EC | gene rule | PMID
(R)-Propane-1,2-diol transport via diffusion (extracellular to periplasm) | (R)-Propane-1,2-diol [extracellular space] ⇌ (R)-Propane-1,2-diol [periplasm] | several | - | k141_128_25 or k141_19_21 or k141_225_1 or k141_227_20 | -
(S)-Propane-1,2-diol transport via diffusion (extracellular to periplasm) | (S)-Propane-1,2-diol [extracellular space] ⇌ (S)-Propane-1,2-diol [periplasm] | several | - | k141_128_25 or k141_19_21 or k141_225_1 or k141_227_20 | -
23cAMP transport via diffusion (extracellular to periplasm) | 2',3'-Cyclic AMP [extracellular space] ⇌ 2',3'-Cyclic AMP [periplasm] | several | - | k141_128_25 or k141_198_11 or k141_19_21 or k141_225_1 or k141_227_20 | -
23cCMP transport via diffusion (extracellular to periplasm) | 2',3'-Cyclic CMP [extracellular space] ⇌ 2',3'-Cyclic CMP [periplasm] | several | - | k141_128_25 or k141_198_11 or k141_19_21 or k141_225_1 or k141_227_20 | -
23cGMP transport via diffusion (extracellular to periplasm) | 2',3'-Cyclic GMP [extracellular space] ⇌ 2',3'-Cyclic GMP [periplasm] | several | - | k141_128_25 or k141_198_11 or k141_19_21 or k141_225_1 or k141_227_20 | -
23cUMP transport via diffusion (extracellular to periplasm) | 2',3'-Cyclic UMP [extracellular space] ⇌ 2',3'-Cyclic UMP [periplasm] | several | - | k141_128_25 or k141_198_11 or k141_19_21 or k141_225_1 or k141_227_20 | -
2,3-diaminopropionate transport via diffusion | 2,3-diaminopropionate [extracellular space] ⇌ 2,3-diaminopropionate [periplasm] | several | - | k141_128_25 or k141_198_11 or k141_19_21 or k141_225_1 or k141_227_20 | -
Meso-2,6-Diaminoheptanedioate transport via diffusion (extracellular to periplasm) | Meso-2,6-Diaminoheptanedioate [extracellular space] ⇌ Meso-2,6-Diaminoheptanedioate [periplasm] | several | - | k141_128_25 or k141_198_11 or k141_19_21 or k141_225_1 or k141_227_20 | -
D Glycerate 2 phosphate transport via diffusion extracellular to periplasm | D-Glycerate 2-phosphate [extracellular space] ⇌ D-Glycerate 2-phosphate [periplasm] | several | - | k141_128_25 or k141_19_21 or k141_225_1 or k141_227_20 | -
Dihydroxyphenylacetaldehyde transport via diffusion (extracellular to periplasm) | 3,4-Dihydroxyphenylacetaldehyde [extracellular space] ⇌ 3,4-Dihydroxyphenylacetaldehyde [periplasm] | several | - | k141_128_25 or k141_198_11 or k141_19_21 or k141_225_1 or k141_227_20 | -
3AMP transport via diffusion (extracellular to periplasm) | 3 AMP [extracellular space] ⇌ 3 AMP [periplasm] | several | - | k141_128_25 or k141_198_11 or k141_19_21 or k141_225_1 or k141_227_20 | -
3CMP transport via diffusion (extracellular to periplasm) | 3 CMP [extracellular space] ⇌ 3 CMP [periplasm] | several | - | k141_128_25 or k141_198_11 or k141_19_21 or k141_225_1 or k141_227_20 | -
3GMP transport via diffusion (extracellular to periplasm) | Guanosine 3 phosphate [extracellular space] ⇌ Guanosine 3 phosphate [periplasm] | several | - | k141_128_25 or k141_198_11 or k141_19_21 or k141_225_1 or k141_227_20 | -
LalaDgluMdap (tripeptide) transport via diffusion (extracellular to periplasm) | L-alanine-D-glutamate-meso-2,6-diaminoheptanedioate [extracellular space] ⇌ L-alanine-D-glutamate-meso-2,6-diaminoheptanedioate [periplasm] | several | - | k141_128_25 or k141_198_11 or k141_19_21 or k141_225_1 or k141_227_20 | -
3 Phospho D glycerate transport via diffusion extracellular to periplasm | 3-Phospho-D-glycerate [extracellular space] ⇌ 3-Phospho-D-glycerate [periplasm] | several | - | k141_128_25 or k141_19_21 or k141_225_1 or k141_227_20 | -
3UMP transport via diffusion (extracellular to periplasm) | 3 UMP [extracellular space] ⇌ 3 UMP [periplasm] | several | - | k141_128_25 or k141_198_11 or k141_19_21 or k141_225_1 or k141_227_20 | -
3 hydroxyphenylacetic acid transport via diffusion extracellular to periplasm | 3 Hydroxyphenylacetic acid C8H8O3 [extracellular space] ⇌ 3 Hydroxyphenylacetic acid C8H8O3 [periplasm] | several | - | k141_128_25 or k141_19_21 or k141_225_1 or k141_227_20 | -
4-hydroxyphenylacetaldehyde transport via diffusion (extracellular to periplasm) | 4-Hydroxyphenylacetaldehyde [extracellular space] ⇌ 4-Hydroxyphenylacetaldehyde [periplasm] | several | - | k141_128_25 or k141_198_11 or k141_19_21 or k141_225_1 or k141_227_20 | -
LalaDgluMdapDala (pentapeptide) transport via diffusion (extracellular to periplasm) | L-alanine-D-glutamate-meso-2,6-diaminoheptanedioate-D-alanine [extracellular space] ⇌ L-alanine-D-glutamate-meso-2,6-diaminoheptanedioate-D-alanine [periplasm] | several | - | k141_128_25 or k141_198_11 or k141_19_21 or k141_225_1 or k141_227_20 | -
4 hydroxyphenylacetate transport via diffusion extracellular to periplasm | 4 Hydroxyphenylacetic acid C8H8O3 [extracellular space] ⇌ 4 Hydroxyphenylacetic acid C8H8O3 [periplasm] | several | - | k141_128_25 or k141_19_21 or k141_225_1 or k141_227_20 | -
5-Dehydro-D-gluconate transport via diffusion (extracellular to periplasm) | 5-Dehydro-D-gluconate [extracellular space] ⇌ 5-Dehydro-D-gluconate [periplasm] | several | - | k141_128_25 or k141_198_11 or k141_19_21 or k141_225_1 or k141_227_20 | -
5-Methylthio-D-ribose transport via proton diffusion (extracellular to periplasm) | 5-Methylthio-D-ribose [extracellular space] ⇌ 5-Methylthio-D-ribose [periplasm] | several | - | k141_128_25 or k141_19_21 or k141_225_1 or k141_227_20 | -
4-aminobutyrate transport via diffusion (extracellular to periplasm) | 4-Aminobutanoate [extracellular space] ⇌ 4-Aminobutanoate [periplasm] | several | - | k141_128_25 or k141_198_11 or k141_19_21 or k141_225_1 or k141_227_20 | -
Acetoacetate transport via diffusion (extracellular to periplasm) | Acetoacetate [extracellular space] ⇌ Acetoacetate [periplasm] | several | - | k141_128_25 or k141_19_21 or k141_225_1 or k141_227_20 | -
Acetaldehyde transport via diffusion (extracellular to periplasm) | Acetaldehyde [extracellular space] ⇌ Acetaldehyde [periplasm] | several | - | k141_128_25 or k141_198_11 or k141_19_21 or k141_225_1 or k141_227_20 | -
N-acetyl-D-galactosamine 1-phosphate transport via diffusion (extracellular to periplasm) | N-Acetyl-D-galactosamine 1-phosphate [extracellular space] ⇌ N-Acetyl-D-galactosamine 1-phosphate [periplasm] | several | - | k141_128_25 or k141_198_11 or k141_19_21 or k141_225_1 or k141_227_20 | -
N-acetyl-D-galactosamine transport via diffusion (extracellular to periplasm) | N-Acetyl-D-galactosamine [extracellular space] ⇌ N-Acetyl-D-galactosamine [periplasm] | several | - | k141_128_25 or k141_198_11 or k141_19_21 or k141_225_1 or k141_227_20 | -
N-acetyl-D-glucosamine 1-phosphate transport via diffusion (extracellular to periplasm) | N-Acetyl-D-glucosamine 1-phosphate [extracellular space] ⇌ N-Acetyl-D-glucosamine 1-phosphate [periplasm] | several | - | k141_128_25 or k141_198_11 or k141_19_21 or k141_225_1 or k141_227_20 | -
N-Acetyl-D-glucosamine transport via diffusion (extracellular to periplasm) | N-Acetyl-D-glucosamine [extracellular space] ⇌ N-Acetyl-D-glucosamine [periplasm] | several | - | k141_128_25 or k141_198_11 or k141_19_21 or k141_225_1 or k141_227_20 | -
N-acetyl-D-mannosamine transport via diffusion (extracellular to periplasm) | N-Acetyl-D-mannosamine [extracellular space] ⇌ N-Acetyl-D-mannosamine [periplasm] | several | - | k141_128_25 or k141_198_11 or k141_19_21 or k141_225_1 or k141_227_20 | -
N-acetylmuramate transport via diffusion (extracellular to periplasm) | N-Acetylmuramate [extracellular space] → N-Acetylmuramate [periplasm] | several | - | k141_128_25 or k141_198_11 or k141_19_21 or k141_225_1 or k141_227_20 | -
Cisaconitat transport via diffusion extracellular to periplasm | Cis-Aconitate [extracellular space] ⇌ Cis-Aconitate [periplasm] | several | - | k141_128_25 or k141_19_21 or k141_225_1 or k141_227_20 | -
O-Acetyl-L-serine transport via diffusion (extracellular to periplasm) | O-Acetyl-L-serine [extracellular space] ⇌ O-Acetyl-L-serine [periplasm] | several | - | k141_128_25 or k141_198_11 or k141_19_21 or k141_225_1 or k141_227_20 | -
Acetate transport via diffusion (extracellular to periplasm) | Acetate [extracellular space] ⇌ Acetate [periplasm] | several | - | k141_128_25 or k141_198_11 or k141_19_21 or k141_225_1 or k141_227_20 | -
Adenine transport via diffusion (extracellular to periplasm) | Adenine [extracellular space] ⇌ Adenine [periplasm] | several | - | k141_128_25 or k141_198_11 or k141_19_21 or k141_225_1 or k141_227_20 | -
AEP transport via diffusion extracellular to periplasm | 2-Aminoethylphosphonate [extracellular space] ⇌ 2-Aminoethylphosphonate [periplasm] | several | - | k141_128_25 or k141_19_21 or k141_225_1 or k141_227_20 | -
Agmatine transport via diffusion (extracellular to periplasm) | Agmatine [extracellular space] ⇌ Agmatine [periplasm] | several | - | k141_128_25 or k141_198_11 or k141_19_21 or k141_225_1 or k141_227_20 | -
Aminoimidazole riboside transport via diffusion extracellular to periplasm | Aminoimidazole-riboside [extracellular space] ⇌ Aminoimidazole-riboside [periplasm] | several | - | k141_128_25 or k141_19_21 or k141_225_1 or k141_227_20 | -
Alpha-ketoglutarate transport via diffusion (extracellular to periplasm) | 2-Oxoglutarate [extracellular space] ⇌ 2-Oxoglutarate [periplasm] | several | - | k141_128_25 or k141_198_11 or k141_19_21 or k141_225_1 or k141_227_20 | -
D-alanyl-D-alanine (DalaDala) transport via diffusion (extracellular to periplasm) | D-Alanyl-D-alanine [extracellular space] ⇌ D-Alanyl-D-alanine [periplasm] | several | - | k141_128_25 or k141_198_11 or k141_19_21 or k141_225_1 or k141_227_20 | -
L-alanine transport via diffusion (extracellular to periplasm) | L-Alanine [extracellular space] ⇌ L-Alanine [periplasm] | several | - | k141_128_25 or k141_198_11 or k141_19_21 or k141_225_1 or k141_227_20 | -
Allantoin transport via diffusion (extracellular to periplasm) | Allantoin [extracellular space] ⇌ Allantoin [periplasm] | several | - | k141_128_25 or k141_19_21 or k141_225_1 or k141_227_20 | -
Allose transport via diffusion (extracellular to periplasm) | D-Allose [extracellular space] ⇌ D-Allose [periplasm] | several | - | k141_128_25 or k141_198_11 or k141_19_21 or k141_225_1 or k141_227_20 | -
AMP transport via diffusion (extracellular to periplasm) | AMP [extracellular space] ⇌ AMP [periplasm] | several | - | k141_128_25 or k141_198_11 or k141_19_21 or k141_225_1 or k141_227_20 | -
GlcNAc-anhMurNAc transport via diffusion (extracellular to periplasm) | N-Acetyl-D-glucosamine(anhydrous)N-Acetylmuramic acid [extracellular space] ⇌ N-Acetyl-D-glucosamine(anhydrous)N-Acetylmuramic acid [periplasm] | several | - | k141_128_25 or k141_198_11 or k141_19_21 or k141_225_1 or k141_227_20 | -
Arbutin transport via diffusion (extracellular to periplasm) | Arbutin [extracellular space] → Arbutin [periplasm] | several | - | k141_128_25 or k141_19_21 or k141_225_1 or k141_227_20 | -
L-arabinose transport via diffusion (extracellular to periplasm) | L-Arabinose [extracellular space] ⇌ L-Arabinose [periplasm] | several | - | k141_128_25 or k141_198_11 or k141_19_21 or k141_225_1 or k141_227_20 | -
L-arginine transport via diffusion (extracellular to periplasm) | L-Arginine [extracellular space] ⇌ L-Arginine [periplasm] | several | - | k141_128_25 or k141_198_11 or k141_19_21 or k141_225_1 or k141_227_20 | -
L-ascorbate transport via diffusion (extracellular to periplasm) | L-Ascorbate [extracellular space] ⇌ L-Ascorbate [periplasm] | several | - | k141_128_25 or k141_198_11 or k141_19_21 or k141_225_1 or k141_227_20 | -
L-asparagine transport via diffusion (extracellular to periplasm) | L-Asparagine [extracellular space] ⇌ L-Asparagine [periplasm] | several | - | k141_128_25 or k141_198_11 or k141_19_21 or k141_225_1 or k141_227_20 | -
Arsenite transport via diffusion (extracellular to periplasm) | Arsenite [extracellular space] ⇌ Arsenite [periplasm] | several | - | k141_128_25 or k141_198_11 or k141_19_21 or k141_225_1 or k141_227_20 | -
L-aspartate transport via diffusion (extracellular to periplasm) | L-Aspartate [extracellular space] ⇌ L-Aspartate [periplasm] | several | - | k141_128_25 or k141_198_11 or k141_19_21 or k141_225_1 or k141_227_20 | -
Beta-alanine transport via diffusion (extracellular to periplasm) | Beta-Alanine [extracellular space] ⇌ Beta-Alanine [periplasm] | several | - | k141_128_25 or k141_198_11 or k141_19_21 or k141_225_1 or k141_227_20 | -
Butanesulfonate transport via diffusion (extracellular to periplasm) | Butanesulfonate [extracellular space] ⇌ Butanesulfonate [periplasm] | several | - | k141_128_25 or k141_198_11 or k141_19_21 or k141_225_1 or k141_227_20 | -
Butyrate transport via diffusion (extracellular to periplasm) | Butyrate (n-C4:0) [extracellular space] ⇌ Butyrate (n-C4:0) [periplasm] | several | - | k141_128_25 or k141_198_11 or k141_19_21 or k141_225_1 or k141_227_20 | -
Calcium (Ca+2) transport via diffusion (extracellular to periplasm) | Calcium [extracellular space] ⇌ Calcium [periplasm] | several | 3.6.3.8 | k141_128_25 or k141_198_11 or k141_19_21 or k141_225_1 or k141_227_20 | -
Cadmium (Cd+2) transport via diffusion (extracellular to periplasm) | Cadmium [extracellular space] ⇌ Cadmium [periplasm] | several | - | k141_128_25 or k141_198_11 or k141_19_21 or k141_225_1 or k141_227_20 | -
L-Cysteinylglycine transport via diffusion (extracellular to periplasm) | Cys Gly [extracellular space] ⇌ Cys Gly [periplasm] | several | - | k141_128_25 or k141_198_11 or k141_19_21 or k141_225_1 or k141_227_20 | -
Choline transport via diffusion (extracellular to periplasm) | Choline [extracellular space] ⇌ Choline [periplasm] | several | - | k141_128_25 or k141_198_11 or k141_19_21 or k141_225_1 or k141_227_20 | -
Chitobiose transport via diffusion (extracellular to periplasm) | N,N'-diacetylchitobiose [extracellular space] ⇌ N,N'-diacetylchitobiose [periplasm] | several | - | k141_128_25 or k141_19_21 or k141_225_1 or k141_227_20 or k141_240_35 | -
Citrate transport via diffusion (extracellular to periplasm) | Citrate [extracellular space] ⇌ Citrate [periplasm] | several | - | k141_128_25 or k141_19_21 or k141_225_1 or k141_227_20 | -
Cellobiose transport transport via diffusion extracellular to periplasm | Cellobiose [extracellular space] ⇌ Cellobiose [periplasm] | several | - | k141_128_25 or k141_19_21 or k141_225_1 or k141_227_20 | -
Chloride (Cl-1) transport via diffusion (extracellular to periplasm) | Chloride [extracellular space] ⇌ Chloride [periplasm] | several | - | k141_128_25 or k141_198_11 or k141_19_21 or k141_225_1 or k141_227_20 | -
CMP transport via diffusion (extracellular to periplasm) | CMP [extracellular space] ⇌ CMP [periplasm] | several | - | k141_128_25 or k141_198_11 or k141_19_21 or k141_225_1 or k141_227_20 | -
Chloramphenicol transport via diffusion (extracellular to periplasm) | Chloramphenicol [extracellular space] ⇌ Chloramphenicol [periplasm] | several | - | k141_128_25 or k141_19_21 or k141_225_1 or k141_227_20 | -
CO2 transport via diffusion (extracellular to periplasm) | CO2 [extracellular space] ⇌ CO2 [periplasm] | several | - | k141_128_25 or k141_198_11 or k141_19_21 or k141_225_1 or k141_227_20 (can also be spontaneous) | -
Cobalt (Co+2) transport via diffusion (extracellular to periplasm) | Co2+ [extracellular space] ⇌ Co2+ [periplasm] | several | - | k141_128_25 or k141_198_11 or k141_19_21 or k141_225_1 or k141_227_20 | -
L-carnitine transport via diffusion (extracellular to periplasm) | L-Carnitine [extracellular space] ⇌ L-Carnitine [periplasm] | several | - | k141_128_25 or k141_198_11 or k141_19_21 or k141_225_1 or k141_227_20 | -
Cytosine transport via diffusion (extracellular to periplasm) | Cytosine [extracellular space] ⇌ Cytosine [periplasm] | several | - | k141_128_25 or k141_198_11 or k141_19_21 or k141_225_1 or k141_227_20 | -
Copper (Cu+2) transport via diffusion (extracellular to periplasm) | Copper [extracellular space] ⇌ Copper [periplasm] | several | - | k141_128_25 or k141_198_11 or k141_19_21 or k141_225_1 or k141_227_20 | -
Copper (Cu+1) transport via diffusion (extracellular to periplasm) | Cu+ [extracellular space] ⇌ Cu+ [periplasm] | several | - | k141_128_25 or k141_198_11 or k141_19_21 or k141_225_1 or k141_227_20 | -
Cyanide transport via diffusion (extracellular to periplasm) | Hydrogen cyanide [extracellular space] ⇌ Hydrogen cyanide [periplasm] | several | - | k141_128_25 or k141_198_11 or k141_19_21 or k141_225_1 or k141_227_20 | -
Cyanate transport via diffusion (extracellular to periplasm) | Cyanate [extracellular space] ⇌ Cyanate [periplasm] | several | - | k141_128_25 or k141_198_11 or k141_19_21 or k141_225_1 or k141_227_20 | -
D-cysteine transport via diffusion (extracellular to periplasm) | D-Cysteine [extracellular space] ⇌ D-Cysteine [periplasm] | several | - | k141_128_25 or k141_198_11 or k141_19_21 or k141_225_1 or k141_227_20 | -
L-cysteine transport via diffusion (extracellular to periplasm) | L-Cysteine [extracellular space] ⇌ L-Cysteine [periplasm] | several | - | k141_128_25 or k141_198_11 or k141_19_21 or k141_225_1 or k141_227_20 | -
Cytidine transport via diffusion (extracellular to periplasm) | Cytidine [extracellular space] ⇌ Cytidine [periplasm] | several | - | k141_128_25 or k141_198_11 or k141_19_21 or k141_225_1 or k141_227_20 | -
D-Alanine transport via diffusion (extracellular to periplasm) | D-Alanine [extracellular space] ⇌ D-Alanine [periplasm] | several | - | k141_128_25 or k141_198_11 or k141_19_21 or k141_225_1 or k141_227_20 | -
DAMP transport via diffusion (extracellular to periplasm) | DAMP [extracellular space] ⇌ DAMP [periplasm] | several | - | k141_128_25 or k141_198_11 or k141_19_21 or k141_225_1 or k141_227_20 | -
1,5-Diaminopentane transport via diffusion (extracellular to periplasm) | 1,5-Diaminopentane [extracellular space] ⇌ 1,5-Diaminopentane [periplasm] | several | - | k141_128_25 or k141_198_11 or k141_19_21 or k141_225_1 or k141_227_20 | -
D-arabinose transport via diffusion (extracellular to periplasm) | D Arabinose [extracellular space] ⇌ D Arabinose [periplasm] | several | - | k141_128_25 or k141_19_21 or k141_225_1 or k141_227_20 | -
Decanoate transport via diffusion (extracellular to periplasm) | Decanoate (n-C10:0) [extracellular space] ⇌ Decanoate (n-C10:0) [periplasm] | several | - | k141_128_25 or k141_198_11 or k141_19_21 or k141_225_1 or k141_227_20 | -
DCMP transport via diffusion (extracellular to periplasm) | DCMP [extracellular space] ⇌ DCMP [periplasm] | several | - | k141_128_25 or k141_198_11 or k141_19_21 or k141_225_1 or k141_227_20 | -
2-dehydro-3-deoxy-D-gluconate transport via diffusion (extracellular to periplasm) | 2-Dehydro-3-deoxy-D-gluconate [extracellular space] ⇌ 2-Dehydro-3-deoxy-D-gluconate [periplasm] | several | - | k141_128_25 or k141_198_11 or k141_19_21 or k141_225_1 or k141_227_20 | -
DGMP transport via diffusion (extracellular to periplasm) | DGMP [extracellular space] ⇌ DGMP [periplasm] | several | - | k141_128_25 or k141_198_11 or k141_19_21 or k141_225_1 or k141_227_20 | -
Deoxyguanosine transport via diffusion (extracellular to periplasm) | Deoxyguanosine [extracellular space] ⇌ Deoxyguanosine [periplasm] | several | - | k141_128_25 or k141_198_11 or k141_19_21 or k141_225_1 or k141_227_20 | -
Dihydroxyacetone transport via diffusion (extracellular to periplasm) | Dihydroxyacetone [extracellular space] ⇌ Dihydroxyacetone [periplasm] | several | - | k141_128_25 or k141_198_11 or k141_19_21 or k141_225_1 or k141_227_20 | -
DIMP transport via diffusion (extracellular to periplasm) | DIMP C10H12N4O7P [extracellular space] ⇌ DIMP C10H12N4O7P [periplasm] | several | - | k141_128_25 or k141_198_11 or k141_19_21 or k141_225_1 or k141_227_20 | -
Deoxyinosine transport via diffusion (extracellular to periplasm) | Deoxyinosine [extracellular space] ⇌ Deoxyinosine [periplasm] | several | - | k141_128_25 or k141_198_11 or k141_19_21 or k141_225_1 or k141_227_20 | -
Dimethyl sulfoxide transport via diffusion (extracellular to periplasm) | Dimethyl sulfoxide [extracellular space] ⇌ Dimethyl sulfoxide [periplasm] | several | - | k141_128_25 or k141_198_11 or k141_19_21 or k141_225_1 or k141_227_20 | -
Dimethyl sulfide transport via diffusion (extracellular to periplasm) | Dimethyl sulfide [extracellular space] ⇌ Dimethyl sulfide [periplasm] | several | - | k141_128_25 or k141_198_11 or k141_19_21 or k141_225_1 or k141_227_20 | -
Dopamine transport via diffusion (extracellular to periplasm) | Dopamine [extracellular space] ⇌ Dopamine [periplasm] | several | - | k141_128_25 or k141_198_11 or k141_19_21 or k141_225_1 or k141_227_20 | -
Doxorubicin transport via diffusion (extracellular to periplasm) | Doxorubicin [extracellular space] ⇌ Doxorubicin [periplasm] | several | - | k141_128_25 or k141_19_21 or k141_225_1 or k141_227_20 | -
Deoxyribose transport via diffusion extracellular to periplasm | Deoxyribose [extracellular space] ⇌ Deoxyribose [periplasm] | several | - | k141_128_25 or k141_19_21 or k141_225_1 or k141_227_20 | -
D-serine transport via diffusion (extracellular to periplasm) | D-Serine [extracellular space] ⇌ D-Serine [periplasm] | several | - | k141_128_25 or k141_198_11 or k141_19_21 or k141_225_1 or k141_227_20 | -
DTMP transport via diffusion (extracellular to periplasm) | DTMP [extracellular space] ⇌ DTMP [periplasm] | several | - | k141_128_25 or k141_198_11 or k141_19_21 or k141_225_1 or k141_227_20 | -
DUMP transport via diffusion (extracellular to periplasm) | DUMP [extracellular space] ⇌ DUMP [periplasm] | several | - | k141_128_25 or k141_198_11 or k141_19_21 or k141_225_1 or k141_227_20 | -
D-lactate transport via diffusion (extracellular to periplasm) | D-Lactate [extracellular space] ⇌ D-Lactate [periplasm] | several | - | k141_128_25 or k141_198_11 or k141_19_21 or k141_225_1 or k141_227_20 | -
Ethanolamine transport via diffusion (extracellular) | Ethanolamine [extracellular space] ⇌ Ethanolamine [periplasm] | several | - | k141_128_25 or k141_198_11 or k141_19_21 or k141_225_1 or k141_227_20 | -
Ethanesulfonate transport via diffusion (extracellular to periplasm) | Ethanesulfonate [extracellular space] ⇌ Ethanesulfonate [periplasm] | several | - | k141_128_25 or k141_198_11 or k141_19_21 or k141_225_1 or k141_227_20 | -
Ethanol transport via diffusion (extracellular to periplasm) | Ethanol [extracellular space] ⇌ Ethanol [periplasm] | several | - | k141_128_25 or k141_198_11 or k141_19_21 or k141_225_1 or k141_227_20 | -
Fructose 6-phosphate transport via diffusion (extracellular to periplasm) | D-Fructose 6-phosphate [extracellular space] ⇌ D-Fructose 6-phosphate [periplasm] | several | - | k141_128_25 or k141_198_11 or k141_19_21 or k141_225_1 or k141_227_20 | -
Formaldehyde transport via diffusion (extracellular to periplasm) | Formaldehyde [extracellular space] ⇌ Formaldehyde [periplasm] | several | - | k141_128_25 or k141_198_11 or k141_19_21 or k141_225_1 or k141_227_20 | -
Iron (II) transport via diffusion (extracellular to periplasm) | Fe2+ [extracellular space] ⇌ Fe2+ [periplasm] | several | - | k141_128_25 or k141_156_68 or k141_198_11 or k141_19_21 or k141_225_1 or k141_227_20 | -
Iron (III) transport via diffusion (extracellular to periplasm) | Iron (Fe3+) [extracellular space] ⇌ Iron (Fe3+) [periplasm] | several | - | k141_128_25 or k141_198_11 or k141_19_21 or k141_225_1 or k141_227_20 | -
Formamide transport via diffusion extracellular to periplasm | Formamide [extracellular space] ⇌ Formamide [periplasm] | several | - | k141_128_25 or k141_19_21 or k141_225_1 or k141_227_20 | -
Formate transport via diffusion (extracellular to periplasm) | Formate [extracellular space] ⇌ Formate [periplasm] | several | - | k141_128_25 or k141_198_11 or k141_19_21 or k141_225_1 or k141_227_20 | -
D-fructuronate transport via diffusion (extracellular) | D-Fructuronate [extracellular space] ⇌ D-Fructuronate [periplasm] | several | - | k141_128_25 or k141_198_11 or k141_19_21 or k141_225_1 or k141_227_20 | -
D-fructose transport via diffusion (extracellular to periplasm) | D-Fructose [extracellular space] ⇌ D-Fructose [periplasm] | several | - | k141_128_25 or k141_198_11 or k141_19_21 or k141_225_1 or k141_227_20 | -
L-fucose transport via diffusion (extracellular to periplasm) | L-Fucose [extracellular space] ⇌ L-Fucose [periplasm] | several | - | k141_128_25 or k141_198_11 or k141_19_21 or k141_225_1 or k141_227_20 | -
Fumarate transport via diffusion (extracellular to periplasm) | Fumarate [extracellular space] ⇌ Fumarate [periplasm] | several | - | k141_128_25 or k141_198_11 or k141_19_21 or k141_225_1 or k141_227_20 | -
Fusidic acid transport via diffusion (extracellular to periplasm) | Fusidic acid [extracellular space] ⇌ Fusidic acid [periplasm] | several | - | k141_128_25 or k141_19_21 or k141_225_1 or k141_227_20 | -
D-glucose 1-phosphate transport via diffusion | D-Glucose 1-phosphate [extracellular space] ⇌ D-Glucose 1-phosphate [periplasm] | several | - | k141_128_25 or k141_198_11 or k141_19_21 or k141_225_1 or k141_227_20 | -
Glycero-3-phosphocholine transport via diffusion (extracellular to periplasm) | Sn-Glycero-3-phosphocholine [extracellular space] ⇌ Sn-Glycero-3-phosphocholine [periplasm] | several | - | k141_128_25 or k141_198_11 or k141_19_21 or k141_225_1 or k141_227_20 | -
Glycero-3-phosphoethanolamine transport via diffusion (extracellular to periplasm) | Sn-Glycero-3-phosphoethanolamine [extracellular space] ⇌ Sn-Glycero-3-phosphoethanolamine [periplasm] | several | - | k141_128_25 or k141_198_11 or k141_19_21 or k141_225_1 or k141_227_20 | -
Glycerophoglycerol transport via diffusion (extracellular to periplasm) | Glycerophosphoglycerol [extracellular space] ⇌ Glycerophosphoglycerol [periplasm] | several | - | k141_128_25 or k141_198_11 or k141_19_21 or k141_225_1 or k141_227_20 | -
Glycero-3-phospho-1-inositol transport via diffusion (extracellular to periplasm) | Sn-Glycero-3-phospho-1-inositol [extracellular space] ⇌ Sn-Glycero-3-phospho-1-inositol [periplasm] | several | - | k141_128_25 or k141_198_11 or k141_19_21 or k141_225_1 or k141_227_20 | -
Glycerophosphserine transport via diffusion (extracellular to periplasm) | Glycerophosphoserine [extracellular space] ⇌ Glycerophosphoserine [periplasm] | several | - | k141_128_25 or k141_198_11 or k141_19_21 or k141_225_1 or k141_227_20 | -
Glucose 6-phosphate transport via diffusion (extracellular to periplasm) | D-Glucose 6-phosphate [extracellular space] ⇌ D-Glucose 6-phosphate [periplasm] | several | - | k141_128_25 or k141_198_11 or k141_19_21 or k141_225_1 or k141_227_20 | -
D-galactose 1-phosphate transport via diffusion (extracellular to periplasm) | Alpha-D-Galactose 1-phosphate [extracellular space] ⇌ Alpha-D-Galactose 1-phosphate [periplasm] | several | - | k141_128_25 or k141_198_11 or k141_19_21 or k141_225_1 or k141_227_20 | -
D Galactosamine transport transport via diffusion extracellular to periplasm | D Galactosamine C6H13NO5 [extracellular space] ⇌ D Galactosamine C6H13NO5 [periplasm] | several | - | k141_128_25 or k141_19_21 or k141_225_1 or k141_227_20 | -
Beta D-galactose transport via diffusion (extracellular to periplasm) | Beta D-Galactose [extracellular space] ⇌ Beta D-Galactose [periplasm] | several | - | k141_128_25 or k141_198_11 or k141_19_21 or k141_225_1 or k141_227_20 | -
L-galactonate transport via diffusion (extracellular to periplasm) | L-Galactonate [extracellular space] ⇌ L-Galactonate [periplasm] | several | - | k141_128_25 or k141_198_11 or k141_19_21 or k141_225_1 or k141_227_20 | -
D-galactonate transport via diffusion (extracellular to periplasm) | D-Galactonate [extracellular space] ⇌ D-Galactonate [periplasm] | several | - | k141_128_25 or k141_198_11 or k141_19_21 or k141_225_1 or k141_227_20 | -
D-galactarte transport via diffusion (extracellular to periplasm) | D-Galactarate [extracellular space] ⇌ D-Galactarate [periplasm] | several | - | k141_128_25 or k141_198_11 or k141_19_21 or k141_225_1 or k141_227_20 | -
Galactitol transport via diffusion (extracellular to periplasm) | Galactitol [extracellular space] ⇌ Galactitol [periplasm] | several | - | k141_128_25 or k141_198_11 or k141_19_21 or k141_225_1 or k141_227_20 | -
D-galacturonate transport via diffusion (extracellular to periplasm) | D-Galacturonate [extracellular space] ⇌ D-Galacturonate [periplasm] | several | - | k141_128_25 or k141_198_11 or k141_19_21 or k141_225_1 or k141_227_20 | -
D-galactose transport via diffusion (extracellular to periplasm) | D-Galactose [extracellular space] ⇌ D-Galactose [periplasm] | several | - | k141_128_25 or k141_198_11 or k141_19_21 or k141_225_1 or k141_227_20 | -
D-glucosamine 6-phosphate transport via diffusion (extracellular to periplasm) | D-Glucosamine 6-phosphate [extracellular space] ⇌ D-Glucosamine 6-phosphate [periplasm] | several | - | k141_128_25 or k141_198_11 or k141_19_21 or k141_225_1 or k141_227_20 | -
D-glucosamine transport via diffusion (extracellular to periplasm) | D-Glucosamine [extracellular space] ⇌ D-Glucosamine [periplasm] | several | - | k141_128_25 or k141_198_11 or k141_19_21 or k141_225_1 or k141_227_20 | -
Gamma-butyrobetaine transport via diffusion (extracellular to periplasm) | Gamma-butyrobetaine [extracellular space] ⇌ Gamma-butyrobetaine [periplasm] | several | - | k141_128_25 or k141_19_21 or k141_225_1 or k141_227_20 | -
GDP transport via diffusion (extracellular to periplasm) | GDP [extracellular space] ⇌ GDP [periplasm] | several | - | k141_128_25 or k141_198_11 or k141_19_21 or k141_225_1 or k141_227_20 | -
D-gluconate transport via diffusion (extracellular to periplasm) | D-Gluconate [extracellular space] ⇌ D-Gluconate [periplasm] | several | - | k141_128_25 or k141_198_11 or k141_19_21 or k141_225_1 or k141_227_20 | -
D-glucarate transport via diffusion (extracellular to periplasm) | D-Glucarate [extracellular space] ⇌ D-Glucarate [periplasm] | several | - | k141_128_25 or k141_198_11 or k141_19_21 or k141_225_1 or k141_227_20 | -
D-glucuronate 1-phosphate transport via diffusion (extracellular to periplasm) | D-Glucuronate 1-phosphate [extracellular space] ⇌ D-Glucuronate 1-phosphate [periplasm] | several | - | k141_128_25 or k141_198_11 or k141_19_21 or k141_225_1 or k141_227_20 | -
D-glucuronat transport via diffusion (extracellular to periplasm) | D-Glucuronate [extracellular space] ⇌ D-Glucuronate [periplasm] | several | - | k141_128_25 or k141_198_11 or k141_19_21 or k141_225_1 or k141_227_20 | -
Glucose transport via diffusion (extracellular to periplasm) | D-Glucose [extracellular space] ⇌ D-Glucose [periplasm] | several | - | k141_128_25 or k141_19_21 or k141_225_1 or k141_227_20 | -
L-glutamine transport via diffusion (extracellular to periplasm) | L-Glutamine [extracellular space] ⇌ L-Glutamine [periplasm] | several | - | k141_128_25 or k141_198_11 or k141_19_21 or k141_225_1 or k141_227_20 | -
L-glutamate transport via diffusion (extracellular to periplasm) | L-Glutamate [extracellular space] ⇌ L-Glutamate [periplasm] | several | - | k141_128_25 or k141_198_11 or k141_19_21 or k141_225_1 or k141_227_20 | -

Subsystem: Transport, Outer Membrane Porin